iGC535_input (zoey-rw/soil_microbe_GEMs): Folate Metabolism
Organism: an organism or community that the file does not name
10 reactions and 13 genes.
The model file names no subsystems; reactions are grouped by the subsystem or pathway that their identifiers have in BiGG, VMH, KEGG or MetaCyc, so a group may be only a fragment of its pathway.

1. Folate reductase, EC 1.5.1.3
   Folate + NADPH → 7,8-Dihydrofolate + NADP+  (cytosol)
   Genes: ALW85_RS02990

2. Formate-tetrahydrofolate ligase, EC 6.3.4.3
   ATP + Formate + 5,6,7,8-Tetrahydrofolate → 10-Formyltetrahydrofolate + ADP + Phosphate  (cytosol)
   Genes: ALW85_RS01910

3. Methenyltetrahydrofolate cyclohydrolase, EC 1.5.1.15, 3.5.4.9
   H2O + 5,10-Methenyltetrahydrofolate ⇌ 10-Formyltetrahydrofolate + H+  (cytosol)
   Genes: ALW85_RS01910

4. Glycine Cleavage System, EC 1.4.4.2, 1.8.1.4, 2.1.2.10
   Glycine + NAD+ + 5,6,7,8-Tetrahydrofolate → CO2 + 5,10-Methylenetetrahydrofolate + NADH + Ammonium  (cytosol)
   Genes: ALW85_RS04040 or ALW85_RS11260 or ALW85_RS12095 or (ALW85_RS03200 and ALW85_RS03205) or ALW85_RS03210

5. Methylenetetrahydrofolate dehydrogenase (NADP), EC 1.5.1.5
   5,10-Methylenetetrahydrofolate + NADP+ ⇌ 5,10-Methenyltetrahydrofolate + NADPH  (cytosol)
   Genes: ALW85_RS01910

6. Tetrahydrofolate aminomethyltransferase, EC 2.1.2.10
   H2O + 5,10-Methenyltetrahydrofolate → 5-Formyltetrahydrofolate + H+  (cytosol)
   Genes: ALW85_RS03190

7. 5,10-methylenetetrahydrofolate reductase (NADH), EC 1.5.1.20
   2 H+ + 5,10-Methylenetetrahydrofolate + NADH → 5-Methyltetrahydrofolate + NAD+  (cytosol)
   Genes: ALW85_RS03460

8. 2-amino-4-hydroxy-6-hydroxymethyldihydropteridine diphosphokinase
   2 Amino 4 hydroxy 6 hydroxymethyl 7 8 dihydropteridine + ATP → 2 Amino 4 hydroxy 6 hydroxymethyl 7 8 dihydropteridine diphosphate + AMP + H+  (cytosol)
   Genes: ALW85_RS00400

9. TetrahydrofolateL glutamate gamma ligase  ADP forming, EC 6.3.2.17
   ATP + L-Glutamate + 5,6,7,8-Tetrahydrofolate ⇌ ADP + H+ + Phosphate + Tetrahydrofolyl Glu 2  (cytosol)
   Genes: ALW85_RS03635

10. Glycolaldehyde dehydrogenase, EC 1.2.1.21
   Glycolaldehyde + H2O + NAD+ → Glycolate + 2 H+ + NADH  (cytosol)
   Genes: ALW85_RS10410